Bifidobacterium_18 (cgj-tang/MAMBO_MCMC_run): Pyrimidine metabolism
Organism: an organism or community that the file does not name
30 reactions and 30 genes.
The model file names no subsystems; reactions are grouped by the subsystem or pathway that their identifiers have in BiGG, VMH, KEGG or MetaCyc, so a group may be only a fragment of its pathway.

reaction | equation | compartment | EC | gene rule | PMID
rxn00369_c0: GTP:cytidine 5'-phosphotransferase | GTP + Cytidine <=> GDP + CMP | cytosol_0 | 2.7.1.-, 2.7.1.48 | kb|g.3517.peg.1830 | -
rxn00714_c0: P1,P4-Bis(5'-nucleosyl)-tetraphosphate nucleotidohydrolase | H2O + UppppU => UTP + UMP | cytosol_0 | 3.6.1.17 | kb|g.3517.peg.821 | -
rxn00410_c0: UTP:ammonia ligase(ADP-forming) | ATP + NH3 + UTP <=> ADP + Phosphate + CTP + 2 H+ | cytosol_0 | 6.3.4.2 | kb|g.3517.peg.607 | -
rxn05235_c0: Ribonucleotide reductase: CTP | CTP + trdrd => H2O + dCTP + trdox | cytosol_0 | 1.17.4.2 | kb|g.3517.peg.138 | -
rxn01672_c0: dCTP aminohydrolase | H2O + H+ + dCTP => NH3 + dUTP | cytosol_0 | 3.5.4.13 | kb|g.3517.peg.1262 | -
rxn01519_c0: dUTP nucleotidohydrolase | H2O + dUTP => PPi + dUMP | cytosol_0 | 3.6.1.19, 3.6.1.23 | (kb|g.3517.peg.908) or (kb|g.3517.peg.409) | -
rxn01520_c0: 5,10-Methylenetetrahydrofolate:dUMP C-methyltransferase | 5-10-Methylenetetrahydrofolate + dUMP => dTMP + Dihydrofolate | cytosol_0 | 2.1.1.45 | kb|g.3517.peg.609 | -
rxn01513_c0: ATP:dTMP phosphotransferase | ATP + dTMP <=> ADP + dTDP | cytosol_0 | 2.7.4.12, 2.7.4.13, 2.7.4.9 | kb|g.3517.peg.1496 | -
rxn01517_c0: ATP:dTMP phosphotransferase | ATP + dUMP <=> ADP + dUDP | cytosol_0 | 2.7.4.4, 2.7.4.9 | kb|g.3517.peg.846 | -
rxn05289_c0: TRDR | NADPH + H+ + trdox <=> NADP + trdrd | cytosol_0 | 1.6.4.5, 1.8.1.9 | kb|g.3517.peg.1068 | -
rxn05236_c0: Ribonucleotide reductase: UTP | UTP + trdrd => H2O + dUTP + trdox | cytosol_0 | 1.17.4.2 | kb|g.3517.peg.138 | -
rxn00407_c0: CTP aminohydrolase | H2O + CTP + H+ => NH3 + UTP | cytosol_0 | 3.5.4.13 | kb|g.3517.peg.1262 | -
rxn00368_c0: UTP:cytidine 5'-phosphotransferase | UTP + Cytidine <=> UDP + CMP | cytosol_0 | 2.7.1.48 | kb|g.3517.peg.1830 | -
rxn00412_c0: UTP:ammonia ligase(ADP-forming) | H2O + ATP + L-Glutamine + UTP => ADP + Phosphate + L-Glutamate + CTP + 2 H+ | cytosol_0 | 6.3.4.2 | kb|g.3517.peg.607 | -
rxn00715_c0: ITP:uridine 5'-phosphotransferase | ITP + Uridine <=> IDP + UMP | cytosol_0 | 2.7.1.48 | kb|g.3517.peg.1830 | -
rxn00707_c0: ITP:cytidine 5'-phosphotransferase | ITP + Cytidine <=> CMP + IDP | cytosol_0 | 2.7.1.48 | kb|g.3517.peg.590 | -
rxn00119_c0: ATP:nucleoside-phosphate phosphotransferase | ATP + UMP <=> ADP + UDP | cytosol_0 | 2.7.4.14, 2.7.4.22, 2.7.4.4 | kb|g.3517.peg.846 | -
rxn00709_c0: ATP:uridine 5'-phosphotransferase | ATP + Uridine <=> ADP + UMP | cytosol_0 | 2.7.1.48 | kb|g.3517.peg.1830 | -
rxn00713_c0: GTP:uridine 5'-phosphotransferase | GTP + Uridine <=> GDP + UMP | cytosol_0 | 2.7.1.48 | kb|g.3517.peg.1830 | -
rxn01219_c0: ATP:CMP phosphotransferase | ATP + dCMP <=> ADP + dCDP | cytosol_0 | 2.7.4.14, 2.7.4.25 | kb|g.3517.peg.590 | -
rxn00711_c0: UMP:pyrophosphate phosphoribosyltransferase | Uracil + PRPP => PPi + UMP | cytosol_0 | 2.4.2.9 | (kb|g.3517.peg.1590) and unknown gene | -
rxn00776_c0: Uracil hydro-lyase (adding D-ribose 5-phosphate) | Uracil + ribose-5-phosphate => H2O + Pseudouridine 5'-phosphate | cytosol_0 | 3.2.-.-, 4.2.1.70 | ((kb|g.3517.peg.1028) and (kb|g.3517.peg.1370)) or unknown genes and (kb|g.3517.peg.2008) and (kb|g.3517.peg.561) and unknown gene and (kb|g.3517.peg.324)) | -
rxn01360_c0: (S)-Dihydroorotate:oxygen oxidoreductase | O2 + S-Dihydroorotate => H2O2 + Orotate | cytosol_0 | 1.3.3.1, 1.3.98.1 | ((kb|g.3517.peg.2177) or (kb|g.3517.peg.1432)) or ((kb|g.3517.peg.700) and (kb|g.3517.peg.907)) | -
rxn01362_c0: Orotidine-5'-phosphate:pyrophosphate phosphoribosyltransferase | PRPP + Orotate => PPi + Orotidylic acid | cytosol_0 | 2.4.2.10 | kb|g.3517.peg.48 | -
rxn00710_c0: Orotidine-5'-phosphate carboxy-lyase | H+ + Orotidylic acid => CO2 + UMP | cytosol_0 | 4.1.1.23 | (kb|g.3517.peg.815) or (kb|g.3517.peg.1519) | -
rxn00364_c0: ATP:CMP phosphotransferase | ATP + CMP <=> ADP + CDP | cytosol_0 | 2.7.4.14, 2.7.4.25 | kb|g.3517.peg.590 | -
rxn01465_c0: (S)-Dihydroorotate amidohydrolase | H2O + S-Dihydroorotate <=> H+ + N-Carbamoyl-L-aspartate | cytosol_0 | 3.5.2.3 | kb|g.3517.peg.526 | -
rxn00414_c0: Carbon-dioxide:L-glutamine amido-ligase (ADP-forming, | H2O + 2 ATP + L-Glutamine + H2CO3 => 2 ADP + Phosphate + L-Glutamate + H+ + Carbamoylphosphate | cytosol_0 | 6.3.5.5 | (kb|g.3517.peg.1790) and (kb|g.3517.peg.1911) | -
rxn01018_c0: Carbamoyl-phosphate:L-aspartate carbamoyltransferase | L-Aspartate + Carbamoylphosphate => Phosphate + 2 H+ + N-Carbamoyl-L-aspartate | cytosol_0 | 2.1.3.2 | (kb|g.3517.peg.634) or (kb|g.3517.peg.173) | -
rxn00365_c0: ATP:cytidine 5'-phosphotransferase | ATP + Cytidine <=> ADP + CMP | cytosol_0 | 2.7.1.-, 2.7.1.213, 2.7.1.48 | kb|g.3517.peg.1830 | -